Ubiquinone and other terpenoid-quinone biosynthesis in Saccharomyces cerevisiae S288C
Subsystem of The Consensus Genome-Scale Metabolic Model of Yeast (hongzhonglu/digital_cell_course), a genome-scale metabolic model of Saccharomyces cerevisiae S288C. It holds 4 reactions and 2 genes.

1. 3-hexaprenyl-4,5-dihydroxybenzoate hydroxylase (r_0043)
   3-hexaprenyl-4-hydroxybenzoic acid + 0.5 oxygen → 3-hexaprenyl-4,5-dihydroxybenzoic acid  (cytoplasm)
   Genes: YAH1 [YPL252C] or ARH1 [YDR376W]
   Evidence: PMID 15792955

2. 4-hydroxybenzoate formation (r_0070)
   4-hydroxybenzoyl-CoA + H2O → 4-hydroxybenzoate + CoA + H+  (mitochondrion)
   Evidence: PMID 11583838

3. geranylgeranyltranstransferase (r_0461)
   geranylgeranyl diphosphate + isopentenyl diphosphate → diphosphate + pentaprenyl diphosphate  (cytoplasm)
   Evidence: PMID 15792955

4. chorismate pyruvate lyase (r_1685)
   chorismate → 4-hydroxybenzoate + pyruvate  (cytoplasm)